AGORA2 Staphylococcus aureus M1556: Purine synthesis
Organism: Staphylococcus aureus M1556
11 reactions and 12 genes.

1. adenylsuccinate lyase (ADSL1r), EC 4.3.2.2
   N6-(1,2-Dicarboxyethyl)-AMP <=> AMP + Fumarate  (cytosol)
   Genes: UEM_RS13410

2. adenylosuccinate lyase (ADSL2r), EC 4.3.2.2
   (S)-2-[5-Amino-1-(5-phospho-D-ribosyl)imidazole-4-carboxamido]succinate <=> 5-Amino-1-(5-Phospho-D-ribosyl)imidazole-4-carboxamide + Fumarate  (cytosol)
   Genes: UEM_RS13410

3. Phosphoribosylaminoimidazolecarboxamide Formyltransferase (AICART), EC 2.1.2.3
   10-Formyltetrahydrofolate + 5-Amino-1-(5-Phospho-D-ribosyl)imidazole-4-carboxamide <=> 5-Formamido-1-(5-phospho-D-ribosyl)imidazole-4-carboxamide + 5,6,7,8-Tetrahydrofolate  (cytosol)
   Genes: 1158503.3.936_12.peg

4. IMP Cyclohydrolase (IMPC), EC 2.1.2.3, 3.5.4.10
   Water + IMP <=> 5-Formamido-1-(5-phospho-D-ribosyl)imidazole-4-carboxamide  (cytosol)
   Genes: 1158503.3.936_12.peg

5. Glutamine Phosphoribosyldiphosphate Amidotransferase (GLUPRT), EC 2.4.2.14
   L-glutamine + Water + 5-Phospho-alpha-D-ribose 1-diphosphate => L-glutamate + Diphosphate + 5-Phospho-beta-D-ribosylamine  (cytosol)
   Genes: 1158503.3.933.peg

6. phosphoribosylglycinamide synthetase (PRAGS), EC 6.3.4.13
   ATP + Glycine + 5-Phospho-beta-D-ribosylamine => ADP + N1-(5-Phospho-D-ribosyl)glycinamide + proton + hydrogenphosphate  (cytosol)
   Genes: 1158503.3.937.peg

7. phosphoribosylglycinamide formyltransferase, irreversible (GARFTi), EC 2.1.2.2
   10-Formyltetrahydrofolate + N1-(5-Phospho-D-ribosyl)glycinamide => N2-Formyl-N1-(5-phospho-D-ribosyl)glycinamide + proton + 5,6,7,8-Tetrahydrofolate  (cytosol)
   Genes: 1158503.3.935_3.peg

8. Phosphoribosylformylglycinamidine Synthase (PRFGS), EC 6.3.5.3
   ATP + N2-Formyl-N1-(5-phospho-D-ribosyl)glycinamide + L-glutamine + Water => ADP + 2-(Formamido)-N1-(5-phospho-D-ribosyl)acetamidine + L-glutamate + proton + hydrogenphosphate  (cytosol)
   Genes: 1158503.3.930_7.peg or 1158503.3.931_6.peg or 1158503.3.932_5.peg

9. phosphoribosylaminoimidazole synthase (PRAIS), EC 6.3.3.1
   ATP + 2-(Formamido)-N1-(5-phospho-D-ribosyl)acetamidine => ADP + 5-amino-1-(5-phospho-D-ribosyl)imidazole + 2 proton + hydrogenphosphate  (cytosol)
   Genes: 1158503.3.934_8.peg

10. Phosphoribosylaminoimidazole carboxylase (AIRC4), EC 4.1.1.21
   5-amino-1-(5-phospho-D-ribosyl)imidazole + ATP + Bicarbonate => 5-amino-1-(5-phospho-D-ribosyl)imidazole-4-carboxylate + ADP + proton + hydrogenphosphate  (cytosol)
   Genes: 1158503.3.927_22.peg or 1158503.3.928_15.peg

11. phosphoribosylaminoimidazolesuccinocarboxamide synthase (PRASCSi), EC 6.3.2.6
   5-amino-1-(5-phospho-D-ribosyl)imidazole-4-carboxylate + L-aspartate + ATP => (S)-2-[5-Amino-1-(5-phospho-D-ribosyl)imidazole-4-carboxamido]succinate + ADP + proton + hydrogenphosphate  (cytosol)
   Genes: 1158503.3.929_10.peg